Path2Models BMID000000140586: Butanoate metabolism
Organism: Haemophilus ducreyi (strain 35000HP / ATCC 700724)
5 reactions and 9 genes.
The model assigns no subsystems; reactions are grouped by the KEGG pathway of their KEGG reaction, so a group may be only a fragment of its pathway. Arrows are two-way because the pipeline did not curate directions.

- succinate(2-) + Ubiquinone <=> Ubiquinol + fumarate(2-) in the intracellular. Succinate:ubiquinone oxidoreductase (EC 1.3.5.1), encoded by HD0030 or HD0032 or HD0033 or HD0034.
- H(+) + butanoyl-CoA + NADPH <=> butanal + CoA + NADP(+) in the intracellular. butanal:NADP+ oxidoreductase (CoA-acylating) (EC 1.2.1.10, 1.2.1.57), no gene assigned.
- H(+) + butanal + NADPH <=> butan-1-ol + NADP(+) in the intracellular. R03545 (EC 1.1.1.-), no gene assigned.
- CoA + pyruvate <=> acetyl-CoA(4-) + formate in the intracellular. Acetyl-CoA:formate C-acetyltransferase (EC 1.97.1.4, 2.3.1.54), encoded by HD0990 or HD1623 or HD1624 or HD1625 or MetaCyc_GH5F_908_MONOMER.
- H(+) + CO(2) + reduced ferredoxin + acetyl-CoA(4-) <=> CoA + oxidized ferredoxin + pyruvate in the intracellular. pyruvate:ferredoxin 2-oxidoreductase (CoA-acetylating) (EC 1.2.7.-, 1.2.7.1), encoded by HD0990 or HD1623 or HD1624 or HD1625.